De Novo Triacylglycerol Biosynthesis TG(14:0/22:5(7Z,10Z,13Z,16Z,19Z)/22:5(4Z,7Z,10Z,13Z,16Z)) (SMP0151389, PW153058)

Organism: Bos taurus
Category: Metabolite Pathway / Metabolic
Propagated by homology from SMP0016889

Description
A triglyceride (TG, triacylglycerol, TAG, or triacylglyceride) is an ester derived from glycerol and three fatty acids. Triglycerides are the main constituents of body fat in humans and other animals, as well as vegetable fat. They are also present in the blood to enable the bidirectional transference of adipose fat and blood glucose from the liver, and are a major component of human skin oils. (Wikipedia) De novo biosynthesis of triglycerides is also known as the phosphatidic acid pathway, and it is mainly associated with the liver and adipose tissue. All membrane-localized enzymes are coloured dark green in the image. First, dihydroxyacetone phosphate (or glycerone phosphate) from glycolysis is used by the cytosolic enzyme glycerol-3-phosphate dehydrogenase [NAD(+)] to synthesize sn-glycerol 3-phosphate. Second, the mitochondrial outer membrane enzyme glycerol-3-phosphate acyltransferase esterifies an acyl-group to the sn-1 position of sn-glycerol 3-phosphate to form 1-acyl-sn-glycerol 3-phosphate (lysophosphatidic acid or LPA). The next three steps are localized to the endoplasmic reticulum membrane. The enzyme 1-acyl-sn-glycerol-3-phosphate acyltransferase converts LPA into phosphatidic acid (1,2-diacyl-sn-glycerol 3-phosphate) by esterifying an acyl-group to the sn-2 position of the glycerol backbone. Next, magnesium-dependent phosphatidate phosphatase catalyzes the conversion of phosphatidic acid into diacylglycerol. Last, the enzyme diacylglycerol O-acyltransferase synthesizes triacylglycerol from diacylglycerol and a fatty acyl-CoA.

Proteins
Glycerol-3-phosphate dehydrogenase [NAD(+)], cytoplasmic (GPD1, Q5EA88)

Metabolites
Clupanodonoyl-CoA; Coenzyme A; DG(14:0/22:5(7Z,10Z,13Z,16Z,19Z)/0:0); Dihydroxyacetone phosphate; Glycerol 3-phosphate; Hydrogen Ion; LysoPA(14:0/0:0); NAD; NADH; Osbondoyl-CoA; PA(14:0/22:5(7Z,10Z,13Z,16Z,19Z)); Phosphate; Tetradecanoyl-CoA ; TG(14:0/22:5(7Z,10Z,13Z,16Z,19Z)/22:5(4Z,7Z,10Z,13Z,16Z)); Water

Reactions among these elements
1. Dihydroxyacetone phosphate + NADH => Glycerol 3-phosphate + NAD; enzyme: Glycerol-3-phosphate dehydrogenase [NAD(+)], cytoplasmic (GPD1)
2. Tetradecanoyl-CoA  + Glycerol 3-phosphate => Coenzyme A + LysoPA(14:0/0:0); enzyme: Glycerol-3-phosphate acyltransferase (GNPAT), glycerol-3-phosphate acyltransferase
3. LysoPA(14:0/0:0) + Clupanodonoyl-CoA => Coenzyme A + PA(14:0/22:5(7Z,10Z,13Z,16Z,19Z)); enzyme: 1-Acyl-sn-glycerol-3-phosphate acyltransferase (AGPAT1)
4. PA(14:0/22:5(7Z,10Z,13Z,16Z,19Z)) + Water => DG(14:0/22:5(7Z,10Z,13Z,16Z,19Z)/0:0) + Phosphate; enzyme: Phosphatidate phosphatase
5. DG(14:0/22:5(7Z,10Z,13Z,16Z,19Z)/0:0) + Osbondoyl-CoA => TG(14:0/22:5(7Z,10Z,13Z,16Z,19Z)/22:5(4Z,7Z,10Z,13Z,16Z)) + Coenzyme A; enzyme: Diacylglycerol O-acyltransferase

References
PMID 16305752, PMID 16276094, PMID 11860120, PMID 19393038, PMID 11827942, PMID 12077321